Lipopolysaccharide biosynthesis in Desulfurivibrio alkaliphilus (strain DSM 19089 / UNIQEM U267 / AHT2)
Subsystem of Path2Models BMID000000141199, a genome-scale metabolic model of Desulfurivibrio alkaliphilus (strain DSM 19089 / UNIQEM U267 / AHT2). It holds 19 reactions and 21 genes.
The model assigns no subsystems; reactions are grouped by the KEGG pathway of their KEGG reaction, so a group may be only a fragment of its pathway. Arrows are two-way because the pipeline did not curate directions.

reaction | equation | compartment | EC | gene rule | PMID
D-glycero-beta-D-manno-heptose-7-phosphate aldose-ketose-isomerase | sedoheptulose 7-phosphate(2-) ⇌ D-glycero-beta-D-manno-heptose 7-phosphate | intracellular | 5.3.1.28 | DaAHT2_1102 | -
ATP:D-glycero-beta-D-manno-heptose 7-phosphate 1-phosphotransferase | H(+) + D-glycero-beta-D-manno-heptose 1,7-bisphosphate + ADP ⇌ D-glycero-beta-D-manno-heptose 7-phosphate + ATP | intracellular | 2.7.1.167 | DaAHT2_1103 | -
D-glycero-beta-D-manno-heptose 1,7-bisphosphate 7-phosphohydrolase | D-glycero-beta-D-manno-heptose 1,7-bisphosphate + H2O ⇌ D-glycero-beta-D-manno-heptose 1-phosphate + phosphate | intracellular | 3.1.3.82 | DaAHT2_1101 or MetaCyc_GHTX_1128_MONOMER | -
ATP:D-glycero-beta-D-manno-heptose 1-phosphate adenylyltransferase | H(+) + D-glycero-beta-D-manno-heptose 1-phosphate + ATP ⇌ diphosphate(3-) + ADP-D-glycero-D-manno-heptose(2-) | intracellular | 2.7.7.70 | DaAHT2_1103 | -
CTP:3-deoxy-D-manno-octulosonate cytidylyltransferase | H(+) + diphosphate(3-) + CMP-3-deoxy-D-manno-octulosonate ⇌ CTP(3-) + 3-deoxy-D-manno-octulosonate | intracellular | 2.7.7.38 | DaAHT2_0943 or MetaCyc_GHTX_968_MONOMER | -
3-Deoxy-D-manno-octulosonate-8-phosphate 8-phosphohydrolase | phosphate + 3-deoxy-D-manno-octulosonate ⇌ 8-phosphonato-3-deoxy-D-manno-oct-2-ulosonate(3-) + H2O | intracellular | 3.1.3.45 | DaAHT2_1325 or MetaCyc_GHTX_1360_MONOMER | -
phosphoenolpyruvate:D-arabinose-5-phosphate C-(1-carboxyvinyl)transferase (phosphate-hydrolysing, 2-carboxy-2-oxoethyl-forming) | D-arabinose 5-phosphate + H2O + phosphoenolpyruvate ⇌ 8-phosphonato-3-deoxy-D-manno-oct-2-ulosonate(3-) + phosphate | intracellular | 2.5.1.55, 4.1.2.16 | DaAHT2_1326 or MetaCyc_GHTX_1361_MONOMER | -
R05146 | (KDO)2-(lauroyl)-lipid IVA + holo-[acyl-carrier protein] ⇌ a dodecanoyl-[acp] + (KDO)2-lipid IVA | intracellular | 2.3.1.- | DaAHT2_0590 | -
CMP-3-deoxy-D-manno-oct-2-ulosonate:(KDO)-lipid IVA 3-deoxy-D-manno-oct-2-ulosonate transferase | H(+) + CMP + (KDO)2-lipid IVA ⇌ (KDO)-lipid IVA + CMP-3-deoxy-D-manno-octulosonate | intracellular | 2.4.99.13 | DaAHT2_0899 | -
CMP-3-deoxy-D-manno-oct-2-ulosonate:lipid IVA 3-deoxy-D-manno-oct-2-ulosonate transferase | H(+) + (KDO)-lipid IVA + CMP ⇌ lipid IVA(4-) + CMP-3-deoxy-D-manno-octulosonate | intracellular | 2.4.99.12 | DaAHT2_0899 | -
ATP:2,3,2',3'-tetrakis(3-hydroxytetradecanoyl)-D-glucosaminyl-beta-D-1,6-glucosaminyl-alpha-phosphate 4-O'-phosphotransferase | H(+) + lipid IVA(4-) + ADP ⇌ lipid A disaccharide + ATP | intracellular | 2.7.1.130 | DaAHT2_1077 or MetaCyc_GHTX_1103_MONOMER | -
UDP-2,3-bis(3-hydroxytetradecanoyl)glucosamine:2,3-bis-(3-hydroxytetradecanoyl)-alpha-D-glucosaminyl-1-phosphate 2,3-bis(3-hydroxytetradecanoyl)-glucosaminyltransferase | H(+) + lipid A disaccharide + UDP ⇌ UDP-2,3-bis(3-hydroxytetradecanoyl)-D-glucosamine(2-) + lipid X(2-) | intracellular | 2.4.1.182 | DaAHT2_0811 or MetaCyc_GHTX_828_MONOMER | -
UDP-2,3-bis[(3R)-3-hydroxymyristoyl]-alpha-D-glucosamine 2,3-bis[(3R)-3-hydroxymyristoyl]-beta-D-glucosaminyl 1-phosphate phosphohydrolase | 2 H(+) + lipid X(2-) + UMP(2-) ⇌ UDP-2,3-bis(3-hydroxytetradecanoyl)-D-glucosamine(2-) + H2O | intracellular | 3.6.1.54 | - | -
(3R)-3-hydroxymyristoyl-[acyl-carrier protein]:UDP-3-O-[(3R)-3-hydroxymyristoyl]-alpha-D-glucosamine N-acetyltransferase | UDP-2,3-bis(3-hydroxytetradecanoyl)-D-glucosamine(2-) + holo-[acyl-carrier protein] ⇌ (3R)-3-Hydroxytetradecanoyl-[acyl-carrier protein] + UDP-3-O-[(3R)-3-hydroxytetradecanoyl]-D-glucosamine(1-) | intracellular | 2.3.1.191 | DaAHT2_0861 | -
(R)-3-Hydroxytetradecanoly-[acyl-carrier-protein]:UDP-N-acetyl-glucosamine 3-O-(3-hydroxytetradecanoyl)transferase | UDP-3-O-[(3R)-3-hydroxytetradecanoyl]-N-acetyl-alpha-D-glucosamine + holo-[acyl-carrier protein] ⇌ (3R)-3-Hydroxytetradecanoyl-[acyl-carrier protein] + UDP-N-acetyl-alpha-D-glucosamine(2-) | intracellular | 2.3.1.129 | DaAHT2_0859 | -
UDP-3-O-[(3R)-3-hydroxymyristoyl]-N-acetylglucosamine amidohydrolase | H2O + UDP-3-O-[(3R)-3-hydroxytetradecanoyl]-N-acetyl-alpha-D-glucosamine ⇌ UDP-3-O-[(3R)-3-hydroxytetradecanoyl]-D-glucosamine(1-) + acetate | intracellular | 3.5.1.108 | DaAHT2_1075 or MetaCyc_GHTX_1101_MONOMER | -
ATP:(KDO)-lipid IVA 3-deoxy-alpha-D-manno-oct-2-ulopyranose 4-phosphotransferase | H(+) + 4-phospho-(KDO)-lipid IVA + ADP ⇌ (KDO)-lipid IVA + ATP | intracellular | 2.7.1.166 | DaAHT2_1099 | -
D-glycero-alpha-D-manno-heptose 1,7-bisphosphate 7-phosphohydrolase | H2O + D-glycero-alpha-D-manno-heptose 1,7-bisphosphate ⇌ D-glycero-alpha-D-manno-heptose 1-phosphate + phosphate | intracellular | 3.1.3.83 | DaAHT2_1101 | -
D-glycero-alpha-D-manno-heptose 7-phosphate aldose-ketose-isomerase | sedoheptulose 7-phosphate(2-) ⇌ D-glycero-alpha-D-manno-heptose 7-phosphate | intracellular | 5.3.1.28 | DaAHT2_1102 | -